Generated by homology with MetaCyc database (JunGeng/Microbiota-D3): coenzyme A biosynthesis II (eukaryotic)
Organism: Streptococcus mutans UA159
3 reactions and 3 genes.

1. phosphopantothenoylcysteine decarboxylase;4'-phosphopantothenoylcysteine decarboxylase, EC 4.1.1.36
   H+ + (R)-4'-phosphopantothenoyl-L-cysteine => CO2 + 4'-phosphopantetheine  (system)
   Genes: NP_721467.1

2. 4'-phosphopantetheine adenylyltransferase;pantetheine-phosphate adenylyltransferase;4'-phosphopantotheine adenylyltransferase, EC 2.7.7.3
   ATP + 4'-phosphopantetheine + H+ => 3'-dephospho-CoA + diphosphate  (system)
   Genes: NP_720955.1

3. dephospho-CoA kinase, EC 2.7.1.24
   ATP + 3'-dephospho-CoA => ADP + coenzyme A + H+  (system)
   Genes: NP_721948.1

Genes: NP_721948.1, NP_720955.1, NP_721467.1